allopregnanolone biosynthesis in an organism or community that the file does not name
Subsystem of C_acetobutylicum (DriesClose/Validation-PaRMMoSaHN), a genome-scale metabolic model of an organism or community that the file does not name. It holds 9 reactions and 1 gene.

- NAD + Androsterone <-> H+ + NADH + Androstanedione in the cytosol. Androsterone:NAD+ oxidoreductase (EC 1.1.1.213), encoded by BCPNCO_10105.
- NADP + Androsterone <-> H+ + NADPH + Androstanedione in the cytosol. Androsterone:NADP+ oxidoreductase (EC 1.1.1.213), encoded by BCPNCO_10105.
- NAD + 5beta-Cholestane-3alpha,7alpha-diol <-> H+ + NADH + 7alpha-Hydroxy-5beta-cholestan-3-one in the cytosol. 3alpha,7alpha-Dihydroxy-5beta-cholestane:NAD+ oxidoreductase (B-specific) (EC 1.1.1.213), encoded by BCPNCO_10105.
- NADP + 5beta-Cholestane-3alpha,7alpha-diol <-> H+ + NADPH + 7alpha-Hydroxy-5beta-cholestan-3-one in the cytosol. 3alpha,7alpha-Dihydroxy-5beta-cholestane:NADP+ oxidoreductase (B-specific) (EC 1.1.1.213), encoded by BCPNCO_10105.
- NAD + 3alpha,7alpha,12alpha-Trihydroxycoprostane <-> H+ + NADH + 7alpha,12alpha-Dihydroxy-5beta-cholestan-3-one in the cytosol. 3alpha,7alpha,12alpha-Trihydroxy-5beta-cholestane:NAD+ oxidoreductase (B-specific) (EC 1.1.1.213), encoded by BCPNCO_10105.
- NADP + 3alpha,7alpha,12alpha-Trihydroxycoprostane <-> H+ + NADPH + 7alpha,12alpha-Dihydroxy-5beta-cholestan-3-one in the cytosol. 3alpha,7alpha,12alpha-Trihydroxy-5beta-cholestane:NADP+ oxidoreductase (B-specific) (EC 1.1.1.213), encoded by BCPNCO_10105.
- H+ + NADPH + 5alpha-Pregnane-3,20-dione <-> NADP + 3-alpha-OH DHP in the cytosol. 3alpha-hydroxy-5alpha-pregnan-20-one:NADP+ 3-oxidoreductase(A-specific) (EC 1.1.1.213), encoded by BCPNCO_10105.
- H+ + NADPH + Allopregnane-21-ol-3,20-dione <-> NADP + 5-alpha-THDOC in the cytosol. 3alpha,21-dihydroxy-5alpha-pregnan-20-one:NADP+ 3-oxidoreductase(A-specific) (EC 1.1.1.213), encoded by BCPNCO_10105.
- H+ + NADPH + Allopregnan-20alpha-ol-3-one <-> NADP + Allopregnane-3alpha,20alpha-diol in the cytosol. 5alpha-pregnane-3alpha,20alpha-diol:NADP+ oxidoreductase(A-specific) (EC 1.1.1.213), encoded by BCPNCO_10105.